Riboflavin metabolism in Actinotignum schaalii
Subsystem of KBase model GCF_000724605.1, a genome-scale metabolic model of Actinotignum schaalii. It holds 9 reactions and 1 gene.
The model file names no subsystems; reactions are grouped by the subsystem or pathway that their identifiers have in BiGG, VMH, KEGG or MetaCyc, so a group may be only a fragment of its pathway.

1. D-ribulose 5-phosphate formate-lyase (L-3,4-dihydroxybutan-2-one 4-phosphate-forming) (rxn05040_c0), EC 4.1.99.12
   D-Ribulose5-phosphate -> Formate + H+ + 3-4-dihydroxy-2-butanone4-phosphate  (cytosol)

2. 5-amino-6-(D-ribitylamino)uracil butanedionetransferase (rxn03080_c0), EC 2.5.1.78
   4--1-D-Ribitylamino-5-aminouracil + 3-4-dihydroxy-2-butanone4-phosphate -> 2 H2O + Phosphate + H+ + 6-7-Dimethyl-8--1-D-ribityllumazine  (cytosol)

3. 6,7-Dimethyl-8-(1-D-ribityl)lumazine:6,7-dimethyl-8-(1-D-ribityl)lumazine 2,3-butanediyltransferase (rxn00048_c0), EC 2.5.1.9
   H+ + 2 6-7-Dimethyl-8--1-D-ribityllumazine -> Riboflavin + 4--1-D-Ribitylamino-5-aminouracil  (cytosol)

4. ATP:riboflavin 5'-phosphotransferase (rxn00392_c0), EC 2.7.1.26
   ATP + Riboflavin <-> ADP + FMN + H+  (cytosol)
   Genes: FB03_RS00715

5. ATP:FMN adenylyltransferase (rxn00122_c0), EC 2.7.7.2
   ATP + FMN -> PPi + FAD  (cytosol)
   Genes: FB03_RS00715

6. GTP 7,8-8,9-dihydrolase (diphosphate-forming) (rxn00300_c0), EC 3.5.4.25
   3 H2O + GTP -> PPi + Formate + 3 H+ + 2,5-Diamino-6-(5'-phosphoribosylamino)-4-pyrimidineone  (cytosol)

7. 2,5-Diamino-6-hydroxy-4-(5-phosphoribosylamino)-pyrimidine 2-aminohydrolase (rxn02475_c0), EC 3.5.4.26
   H2O + H+ + 2,5-Diamino-6-(5'-phosphoribosylamino)-4-pyrimidineone -> NH3 + 5-Amino-6--5-phosphoribosylaminouracil  (cytosol)

8. 5-amino-6-(5-phosphoribitylamino)uracil:NADP+ 1'-oxidoreductase (rxn02474_c0), EC 1.1.1.193
   NADPH + H+ + 5-Amino-6--5-phosphoribosylaminouracil -> NADP + 5-Amino-6--5-phosphoribitylaminouracil  (cytosol)

9. pyrimidine phosphatase (rxn05039_c0), EC 3.1.3.-, 3.1.3.104
   H2O + 5-Amino-6--5-phosphoribitylaminouracil -> Phosphate + 4--1-D-Ribitylamino-5-aminouracil  (cytosol)